Cardiolipin Biosynthesis CL(14:1(9Z)/20:0/20:4(8Z,11Z,14Z,17Z)/22:0) (SMP0097624, PW098647)

Organism: Drosophila melanogaster
Category: Metabolite Pathway / Metabolic

Summary
Cardiolipin (CL) is an important component of the inner mitochondrial membrane where it constitutes about 20% of the total lipid composition. It is essential for the optimal function of numerous enzymes that are involved in mitochondrial energy metabolism (Wikipedia). Cardiolipin biosynthesis occurs mainly in the mitochondria, but there also exists an alternative synthesis route for CDP-diacylglycerol that takes place in the endoplasmic reticulum. This second route may supplement this pathway. All membrane-localized enzymes are coloured dark green in the image. First, dihydroxyacetone phosphate (or glycerone phosphate) from glycolysis is used by the cytosolic enzyme glycerol-3-phosphate dehydrogenase [NAD(+)] to synthesize sn-glycerol 3-phosphate. Second, the mitochondrial outer membrane enzyme glycerol-3-phosphate acyltransferase esterifies an acyl-group to the sn-1 position of sn-glycerol 3-phosphate to form 1-acyl-sn-glycerol 3-phosphate (lysophosphatidic acid or LPA). Third, the enzyme 1-acyl-sn-glycerol-3-phosphate acyltransferase converts LPA into phosphatidic acid (PA or 1,2-diacyl-sn-glycerol 3-phosphate) by esterifying an acyl-group to the sn-2 position of the glycerol backbone. PA is then transferred to the inner mitochondrial membrane to continue cardiolipin synthesis. Fourth, magnesium-dependent phosphatidate cytidylyltransferase catalyzes the conversion of PA into CDP-diacylglycerol. Fifth, CDP-diacylglycerol--glycerol-3-phosphate 3-phosphatidyltransferase synthesizes phosphatidylglycerophosphate (PGP). Sixth, phosphatidylglycerophosphatase and protein-tyrosine phosphatase dephosphorylates PGP to form phosphatidylglycerol (PG). Last, cardiolipin synthase catalyzes the synthesis of cardiolipin by transferring a phosphatidyl group from a second CDP-diacylglycerol to PG. It requires a divalent metal cation cofactor.

Steps
1. NADH + Dihydroxyacetone phosphate + Hydrogen Ion => NAD + Glycerol 3-phosphate; catalyst: Glycerol-3-phosphate dehydrogenase [NAD(+)], cytoplasmic (Gpdh)
2. Myristoleoyl-CoA + Glycerol 3-phosphate => Coenzyme A + LPA(14:1(9Z)/0:0); catalyst: BcDNA.GH07066 (mino)
3. Eicosanoyl-CoA + LPA(14:1(9Z)/0:0) => PA(14:1(9Z)/20:0) + Coenzyme A; catalyst: 1-acyl-sn-glycerol-3-phosphate acyltransferase (Agpat1)
4. Transport: PA(14:1(9Z)/20:0) [Mitochondrial Outer Membrane] => PA(14:1(9Z)/20:0) [Mitochondrial Inner Membrane]
5. PA(14:1(9Z)/20:0) + Cytidine triphosphate => CDP-DG(14:1(9Z)/20:0) + Pyrophosphate; catalyst: Phosphatidate cytidylyltransferase (CdsA-RA); EC 2.7.7.41
6. CDP-DG(14:1(9Z)/20:0) + Glycerol 3-phosphate => Cytidine monophosphate + PGP(14:1(9Z)/20:0); catalyst: CDP-diacylglycerol--glycerol-3-phosphate 3-phosphatidyltransferase (PL D); EC 2.7.8.5
7. Water + PGP(14:1(9Z)/20:0) => PG(14:1(9Z)/20:0) + Phosphate; catalyst: Phosphatidylglycerophosphatase and protein-tyrosine phosphatase 1 (PTPMT1)
8. CDP-DG(20:4(8Z,11Z,14Z,17Z)/22:0) + PG(14:1(9Z)/20:0) => Cytidine monophosphate + CL(14:1(9Z)/20:0/20:4(8Z,11Z,14Z,17Z)/22:0); catalyst: Probable cardiolipin synthase (CMP-forming) (CLS)

Linked pathways
Glycolysis via Dihydroxyacetone phosphate

Proteins
Phosphatidate cytidylyltransferase (CdsA-RA, B6IDT4); BcDNA.GH07066 (mino, Q9Y137); 1-acyl-sn-glycerol-3-phosphate acyltransferase (Agpat1, Q9VYJ4); Glycerol-3-phosphate dehydrogenase [NAD(+)], cytoplasmic (Gpdh, Q9VML0); CDP-diacylglycerol--glycerol-3-phosphate 3-phosphatidyltransferase (PL D, Q9VE36); Phosphatidylglycerophosphatase and protein-tyrosine phosphatase 1 (PTPMT1, Q9VCI6); Probable cardiolipin synthase (CMP-forming) (CLS, Q9VBN4)

Metabolites
CDP-DG(14:1(9Z)/20:0); CDP-DG(20:4(8Z,11Z,14Z,17Z)/22:0); CL(14:1(9Z)/20:0/20:4(8Z,11Z,14Z,17Z)/22:0); Coenzyme A; Cytidine monophosphate; Cytidine triphosphate; Dihydroxyacetone phosphate; Eicosanoyl-CoA; Glycerol 3-phosphate; Hydrogen Ion; LPA(14:1(9Z)/0:0); Myristoleoyl-CoA; NAD; NADH; PA(14:1(9Z)/20:0); PG(14:1(9Z)/20:0); PGP(14:1(9Z)/20:0); Phosphate; Pyrophosphate; Water

References
PMID 21676256, PMID 22409430, PMID 21985965, PMID 10731132, PMID 12537568, PMID 12537572